De Novo Triacylglycerol Biosynthesis TG(19:0/i-22:0/13:0) (SMP0109044, PW110087)

Organism: Bos taurus
Category: Metabolic
Propagated by homology from PW034447

Summary:
A triglyceride (TG, triacylglycerol, TAG, or triacylglyceride) is an ester derived from glycerol and three fatty acids. Triglycerides are the main constituents of body fat in humans and other animals, as well as vegetable fat. They are also present in the blood to enable the bidirectional transference of adipose fat and blood glucose from the liver, and are a major component of human skin oils (Wikipedia). De novo biosynthesis of triglycerides is also known as the phosphatidic acid pathway, and it is mainly associated with the liver and adipose tissue. All membrane-localized enzymes are coloured dark green in the image. First, dihydroxyacetone phosphate (or glycerone phosphate) from glycolysis is used by the cytosolic enzyme glycerol-3-phosphate dehydrogenase [NAD(+)] to synthesize sn-glycerol 3-phosphate. Second, the mitochondrial outer membrane enzyme glycerol-3-phosphate acyltransferase esterifies an acyl-group to the sn-1 position of sn-glycerol 3-phosphate to form 1-acyl-sn-glycerol 3-phosphate (lysophosphatidic acid or LPA). The next three steps are localized to the endoplasmic reticulum membrane. The enzyme 1-acyl-sn-glycerol-3-phosphate acyltransferase converts LPA into phosphatidic acid (1,2-diacyl-sn-glycerol 3-phosphate) by esterifying an acyl-group to the sn-2 position of the glycerol backbone. Next, magnesium-dependent phosphatidate phosphatase catalyzes the conversion of phosphatidic acid into diacylglycerol. Last, the enzyme diacylglycerol O-acyltransferase synthesizes triacylglycerol from diacylglycerol and a fatty acyl-CoA.

Steps:
1. NADH + Dihydroxyacetone phosphate + Hydrogen Ion => NAD + Glycerol 3-phosphate; catalyst: Glycerol-3-phosphate dehydrogenase [NAD(+)], cytoplasmic (GPD1)
2. Nonadecanoyl-CoA + Glycerol 3-phosphate => Coenzyme A + LPA(19:0/0:0); catalyst: Dihydroxyacetone phosphate acyltransferase (GNPAT)
3. Transport: LPA(19:0/0:0) [Mitochondrial Outer Membrane] => LPA(19:0/0:0) [Endoplasmic Reticulum Membrane]
4. Isodocosanoyl-CoA + LPA(19:0/0:0) => Coenzyme A + PA(19:0/i-22:0); catalyst: 1-acyl-sn-glycerol-3-phosphate acyltransferase alpha (AGPAT1)
5. PA(19:0/i-22:0) + Water => DG(19:0/i-22:0/0:0) + Phosphate; catalyst: Lipin 1 (LPIN1)
6. DG(19:0/i-22:0/0:0) + Tridecanoyl-CoA => Coenzyme A + TG(19:0/i-22:0/13:0); catalyst: Diacylglycerol O-acyltransferase 1 (DGAT1)

Linked pathways:
Glycolysis via Dihydroxyacetone phosphate

Proteins:
Glycerol-3-phosphate dehydrogenase [NAD(+)], cytoplasmic (GPD1, Q5EA88); Dihydroxyacetone phosphate acyltransferase (GNPAT, A4IF87); Lipin 1 (LPIN1, E1BPE8); Diacylglycerol O-acyltransferase 1 (DGAT1, Q8MK44); 1-acyl-sn-glycerol-3-phosphate acyltransferase alpha (AGPAT1, Q95JH2)

Metabolites:
Coenzyme A; DG(19:0/i-22:0/0:0); Dihydroxyacetone phosphate; Glycerol 3-phosphate; Hydrogen Ion; Isodocosanoyl-CoA; LPA(19:0/0:0); NAD; NADH; Nonadecanoyl-CoA; PA(19:0/i-22:0); Phosphate; TG(19:0/i-22:0/13:0); Tridecanoyl-CoA; Water